Lactobacillus rhamnosus strain Lrh26 (Tjmoutinho/Lactobacillus): Transport
Organism: Lacticaseibacillus rhamnosus
111 reactions and 111 genes.
The model file names no subsystems; reactions are grouped by the subsystem or pathway that their identifiers have in BiGG, VMH, KEGG or MetaCyc, so a group may be only a fragment of its pathway.

1. hydrogenase (ubiquinone-8: 2 protons), EC 1.18.99.1
   2 H+ [cytosol] + H2 [cytosol] + Ubiquinone-8 [cytosol] → 2 H+ [extracellular] + Ubiquinol-8 [cytosol]
   Genes: 47715_._142_._peg_._260 or 47715_._142_._peg_._261 or 47715_._142_._peg_._796

2. L-methionine R-oxide transport via ABC system
   H2O [cytosol] + ATP [cytosol] + L-methionine R-oxide [extracellular] → ADP [cytosol] + Phosphate [cytosol] + H+ [cytosol] + L-methionine R-oxide [cytosol]
   Genes: (47715_._142_._peg_._1093 or 47715_._142_._peg_._1993 or 47715_._142_._peg_._1995 or 47715_._142_._peg_._301) and 47715_._142_._peg_._1997

3. Lead (Pb+2) ABC transporter
   H2O [cytosol] + ATP [cytosol] + Pb [cytosol] → ADP [cytosol] + Phosphate [cytosol] + H+ [cytosol] + Pb [extracellular]
   Genes: 47715_._142_._peg_._139 or 47715_._142_._peg_._1444

4. glycine transport in/out via proton symport, EC 2.A.3.1.-
   Glycine [extracellular] + H+ [extracellular] ⇌ Glycine [cytosol] + H+ [cytosol]
   Genes: 47715_._142_._peg_._2632

5. oligopeptide-transporting ATPase, EC 3.6.3.23, 3.A.1.5.-
   H2O [cytosol] + ATP [cytosol] + L-alanylglycine [extracellular] → ADP [cytosol] + Phosphate [cytosol] + H+ [cytosol] + L-alanylglycine [cytosol]
   Genes: (47715_._142_._peg_._1032 or 47715_._142_._peg_._2080 or 47715_._142_._peg_._909) or (47715_._142_._peg_._1034 or 47715_._142_._peg_._2077 or 47715_._142_._peg_._911) or (47715_._142_._peg_._1031 or 47715_._142_._peg_._2079 or 47715_._142_._peg_._910) or (47715_._142_._peg_._1035 or 47715_._142_._peg_._1623 or 47715_._142_._peg_._2024 or 47715_._142_._peg_._454 or 47715_._142_._peg_._73 or 47715_._142_._peg_._913)

6. Dipeptide transport via ABC system (ala-thr), EC 3.A.1.5.-
   H2O [cytosol] + ATP [cytosol] + ala-L-Thr-L [extracellular] → ADP [cytosol] + Phosphate [cytosol] + H+ [cytosol] + ala-L-Thr-L [cytosol]
   Genes: (47715_._142_._peg_._1032 or 47715_._142_._peg_._2080 or 47715_._142_._peg_._909) or (47715_._142_._peg_._1034 or 47715_._142_._peg_._2077 or 47715_._142_._peg_._911) or (47715_._142_._peg_._1031 or 47715_._142_._peg_._2079 or 47715_._142_._peg_._910) or (47715_._142_._peg_._1035 or 47715_._142_._peg_._1623 or 47715_._142_._peg_._2024 or 47715_._142_._peg_._454 or 47715_._142_._peg_._73 or 47715_._142_._peg_._913)

7. Dipeptide transport via ABC system (ala-glu), EC 3.A.1.5.-
   H2O [cytosol] + ATP [cytosol] + ala-L-glu-L [extracellular] → ADP [cytosol] + Phosphate [cytosol] + H+ [cytosol] + ala-L-glu-L [cytosol]
   Genes: (47715_._142_._peg_._1032 or 47715_._142_._peg_._2080 or 47715_._142_._peg_._909) or (47715_._142_._peg_._1034 or 47715_._142_._peg_._2077 or 47715_._142_._peg_._911) or (47715_._142_._peg_._1031 or 47715_._142_._peg_._2079 or 47715_._142_._peg_._910) or (47715_._142_._peg_._1035 or 47715_._142_._peg_._1623 or 47715_._142_._peg_._2024 or 47715_._142_._peg_._454 or 47715_._142_._peg_._73 or 47715_._142_._peg_._913)

8. salicin transport via PEP:Pyr PTS
   Phosphoenolpyruvate [cytosol] + Salicin [extracellular] ⇌ Pyruvate [cytosol] + Salicin-6P [cytosol]
   Genes: (47715_._142_._peg_._1704 or 47715_._142_._peg_._1752 or 47715_._142_._peg_._786) and (47715_._142_._peg_._1704 or 47715_._142_._peg_._1752 or 47715_._142_._peg_._786) and (47715_._142_._peg_._1704 or 47715_._142_._peg_._1752 or 47715_._142_._peg_._786) and (47715_._142_._peg_._1968 or 47715_._142_._peg_._2796)

9. D-glucosamine transport via PEP:Pyr PTS
   Phosphoenolpyruvate [cytosol] + GLUM [extracellular] ⇌ Pyruvate [cytosol] + D-Glucosamine phosphate [cytosol]
   Genes: 47715_._142_._peg_._1968 or 47715_._142_._peg_._2796

10. D-fructose transport via PEP:Pyr PTS
   Phosphoenolpyruvate [cytosol] + D-Fructose [extracellular] ⇌ Pyruvate [cytosol] + D-fructose-1-phosphate [cytosol]
   Genes: (47715_._142_._peg_._1736 or 47715_._142_._peg_._659) and (47715_._142_._peg_._1736 or 47715_._142_._peg_._659) and (47715_._142_._peg_._1968 or 47715_._142_._peg_._2796) and 47715_._142_._peg_._659

11. mannitol transport via PEP:Pyr PTS
   Phosphoenolpyruvate [cytosol] + D-Mannitol [extracellular] ⇌ Pyruvate [cytosol] + D-mannitol-1-phosphate [cytosol]
   Genes: (47715_._142_._peg_._1968 or 47715_._142_._peg_._2796) and 47715_._142_._peg_._541 and 47715_._142_._peg_._543 and 47715_._142_._peg_._543

12. maltose transport via PEP:Pyr PTS
   Phosphoenolpyruvate [cytosol] + Maltose [extracellular] ⇌ Pyruvate [cytosol] + maltose-6-phosphate [cytosol]
   Genes: (47715_._142_._peg_._1741 or 47715_._142_._peg_._362) and (47715_._142_._peg_._1741 or 47715_._142_._peg_._362) and (47715_._142_._peg_._1968 or 47715_._142_._peg_._2796)

13. sucrose transport via PEP:Pyr PTS
   Phosphoenolpyruvate [cytosol] + Sucrose [extracellular] ⇌ Pyruvate [cytosol] + 6-Phosphosucrose [cytosol]
   Genes: (47715_._142_._peg_._1968 or 47715_._142_._peg_._2796) and 47715_._142_._peg_._948 and 47715_._142_._peg_._948

14. Galactitol transport via PEP:Pyr PTS
   Phosphoenolpyruvate [cytosol] + Dulcose [extracellular] ⇌ Pyruvate [cytosol] + Galactitol 1-phosphate [cytosol]
   Genes: (47715_._142_._peg_._1562 or 47715_._142_._peg_._321) and (47715_._142_._peg_._1968 or 47715_._142_._peg_._2796)

15. N-Acetyl-D-glucosamine transport via PEP:Pyr PTS
   Phosphoenolpyruvate [cytosol] + N-Acetyl-D-glucosamine [extracellular] ⇌ Pyruvate [cytosol] + N-Acetyl-D-glucosamine 6-phosphate [cytosol]
   Genes: 47715_._142_._peg_._1968 or 47715_._142_._peg_._2796

16. arbutin transport via PEP:Pyr PTS
   Phosphoenolpyruvate [cytosol] + Ursin [extracellular] ⇌ Pyruvate [cytosol] + Arbutin-6P [cytosol]
   Genes: (47715_._142_._peg_._1704 or 47715_._142_._peg_._1752 or 47715_._142_._peg_._786) and (47715_._142_._peg_._1704 or 47715_._142_._peg_._1752 or 47715_._142_._peg_._786) and (47715_._142_._peg_._1704 or 47715_._142_._peg_._1752 or 47715_._142_._peg_._786) and (47715_._142_._peg_._1968 or 47715_._142_._peg_._2796)

17. Lactose transport via PEP:Pyr PTS
   Phosphoenolpyruvate [cytosol] + LACT [extracellular] ⇌ Pyruvate [cytosol] + Lactose-6-phosphate [cytosol]
   Genes: (47715_._142_._peg_._1510 or 47715_._142_._peg_._1958 or 47715_._142_._peg_._3026) or (47715_._142_._peg_._1508 or 47715_._142_._peg_._1960 or 47715_._142_._peg_._3024) or (47715_._142_._peg_._1510 or 47715_._142_._peg_._1958 or 47715_._142_._peg_._3026)

18. D-sorbitol transport via PEP:Pyr PTS
   Phosphoenolpyruvate [cytosol] + Sorbitol [extracellular] ⇌ Pyruvate [cytosol] + Sorbitol 6-phosphate [cytosol]
   Genes: (47715_._142_._peg_._1968 or 47715_._142_._peg_._2796) and 47715_._142_._peg_._379 and 47715_._142_._peg_._381

19. D-mannose transport via PEP:Pyr PTS
   Phosphoenolpyruvate [cytosol] + D-Mannose [extracellular] ⇌ Pyruvate [cytosol] + D-mannose-6-phosphate [cytosol]
   Genes: 47715_._142_._peg_._488 or ((47715_._142_._peg_._1085 or 47715_._142_._peg_._490) and (47715_._142_._peg_._1968 or 47715_._142_._peg_._2796) and 47715_._142_._peg_._489 and 47715_._142_._peg_._490)

20. D-glucose transport via PEP:Pyr PTS
   D-Glucose [extracellular] + Phosphoenolpyruvate [cytosol] ⇌ Pyruvate [cytosol] + D-glucose-6-phosphate [cytosol]
   Genes: (47715_._142_._peg_._1968 or 47715_._142_._peg_._2796) or ((47715_._142_._peg_._1741 or 47715_._142_._peg_._362) and (47715_._142_._peg_._1741 or 47715_._142_._peg_._362))

21. trehalose transport via PEP:Pyr PTS
   Phosphoenolpyruvate [cytosol] + TRHL [extracellular] ⇌ Pyruvate [cytosol] + Trehalose 6-phosphate [cytosol]
   Genes: (47715_._142_._peg_._1968 or 47715_._142_._peg_._2796) and 47715_._142_._peg_._2681 and 47715_._142_._peg_._2681

22. cellobiose transport via PEP:Pyr PTS
   Phosphoenolpyruvate [cytosol] + CELB [extracellular] ⇌ Pyruvate [cytosol] + cellobiose 6-phoshate [cytosol]
   Genes: ((47715_._142_._peg_._111 or 47715_._142_._peg_._475 or 47715_._142_._peg_._925) and (47715_._142_._peg_._113 or 47715_._142_._peg_._478 or 47715_._142_._peg_._921)) or (47715_._142_._peg_._114 or 47715_._142_._peg_._477 or 47715_._142_._peg_._841)

23. Cadmium-translocating P-type ATPase, EC 3.6.3.3, 3.6.3.46, 3.A.3.-.-
   H2O [cytosol] + ATP [cytosol] + Cd2+ [cytosol] → ADP [cytosol] + Phosphate [cytosol] + H+ [cytosol] + Cd2+ [extracellular]
   Genes: 47715_._142_._peg_._139 or 47715_._142_._peg_._1444

24. ATP phosphohydrolase (glycerol-3-phosphate-importing), EC 3.6.3.20, 7.6.2.j
   H2O [cytosol] + ATP [cytosol] + Glycerol-3-phosphate [extracellular] → ADP [cytosol] + Phosphate [cytosol] + H+ [cytosol] + Glycerol-3-phosphate [cytosol]
   Genes: 47715_._142_._peg_._422 or 47715_._142_._peg_._420 or 47715_._142_._peg_._421

25. H2Ot5
   H2O [cytosol] → H2O [extracellular]

26. oligopeptide-transporting ATPase, EC 3.6.3.23, 3.A.1.5.-
   H2O [cytosol] + ATP [cytosol] + Cys-Gly [extracellular] → ADP [cytosol] + Phosphate [cytosol] + H+ [cytosol] + Cys-Gly [cytosol]
   Genes: (47715_._142_._peg_._1032 or 47715_._142_._peg_._2080 or 47715_._142_._peg_._909) or (47715_._142_._peg_._1034 or 47715_._142_._peg_._2077 or 47715_._142_._peg_._911) or (47715_._142_._peg_._1031 or 47715_._142_._peg_._2079 or 47715_._142_._peg_._910) or (47715_._142_._peg_._1035 or 47715_._142_._peg_._1623 or 47715_._142_._peg_._2024 or 47715_._142_._peg_._454 or 47715_._142_._peg_._73 or 47715_._142_._peg_._913)

27. D-gluconate transport via proton symport, reversible
   H+ [extracellular] + GLCN [extracellular] ⇌ H+ [cytosol] + GLCN [cytosol]
   Genes: 47715_._142_._peg_._2705

28. Ammonia transport via diffusion
   NH3 [extracellular] ⇌ NH3 [cytosol]
   Genes: 47715_._142_._peg_._1524

29. hexanesulfonate transport via ABC system
   H2O [cytosol] + ATP [cytosol] + hexanesulfonate [extracellular] → ADP [cytosol] + Phosphate [cytosol] + H+ [cytosol] + hexanesulfonate [cytosol]
   Genes: 47715_._142_._peg_._2295

30. iron (II) transport via ABC system
   H2O [cytosol] + ATP [cytosol] + Fe2+ [extracellular] → ADP [cytosol] + Phosphate [cytosol] + H+ [cytosol] + Fe2+ [cytosol]
   Genes: 47715_._142_._peg_._2536 or 47715_._142_._peg_._2537

31. oligopeptide-transporting ATPase, EC 3.6.3.23, 3.A.1.5.-
   H2O [cytosol] + ATP [cytosol] + Gly-Met [extracellular] → ADP [cytosol] + Phosphate [cytosol] + H+ [cytosol] + Gly-Met [cytosol]
   Genes: (47715_._142_._peg_._1032 or 47715_._142_._peg_._2080 or 47715_._142_._peg_._909) or (47715_._142_._peg_._1034 or 47715_._142_._peg_._2077 or 47715_._142_._peg_._911) or (47715_._142_._peg_._1031 or 47715_._142_._peg_._2079 or 47715_._142_._peg_._910) or (47715_._142_._peg_._1035 or 47715_._142_._peg_._1623 or 47715_._142_._peg_._2024 or 47715_._142_._peg_._454 or 47715_._142_._peg_._73 or 47715_._142_._peg_._913)

32. phosphate-transporting ATPase, EC 3.6.3.27, 3.A.1.7.-, 7.3.2.1
   H2O [cytosol] + ATP [cytosol] + Phosphate [extracellular] ⇌ ADP [cytosol] + 2 Phosphate [cytosol] + H+ [cytosol]
   Genes: (47715_._142_._peg_._1874 or 47715_._142_._peg_._1875) and (47715_._142_._peg_._1878 or 47715_._142_._peg_._2649) and 47715_._142_._peg_._1876 and 47715_._142_._peg_._1877

33. nonpolar-amino-acid-transporting ATPase, EC 3.6.3.22
   H2O [cytosol] + ATP [cytosol] + L-Methionine [extracellular] → ADP [cytosol] + Phosphate [cytosol] + L-Methionine [cytosol] + H+ [cytosol]
   Genes: (47715_._142_._peg_._1093 or 47715_._142_._peg_._1993 or 47715_._142_._peg_._1995 or 47715_._142_._peg_._301) and 47715_._142_._peg_._1997

34. cytochrome oxidase bo3 (ubiquinol-8: 2.5 protons)
   0.5 O2 [cytosol] + 2.5 H+ [cytosol] + Ubiquinol-8 [cytosol] → H2O [cytosol] + 2.5 H+ [extracellular] + Ubiquinone-8 [cytosol]
   Genes: (47715_._142_._peg_._260 or 47715_._142_._peg_._261 or 47715_._142_._peg_._795) and (47715_._142_._peg_._260 or 47715_._142_._peg_._261 or 47715_._142_._peg_._796)

35. Choline ABC transport
   H2O [cytosol] + ATP [cytosol] + Choline sulfate [extracellular] → ADP [cytosol] + Phosphate [cytosol] + H+ [cytosol] + Choline sulfate [cytosol]
   Genes: 47715_._142_._peg_._203

36. zinc transport via ABC system, EC 3.A.1.15.-, 7.2.2.s
   H2O [cytosol] + ATP [cytosol] + Zn2+ [extracellular] → ADP [cytosol] + Phosphate [cytosol] + Zn2+ [cytosol] + H+ [cytosol]
   Genes: 47715_._142_._peg_._2703

37. choline transport via ABC system
   H2O [cytosol] + ATP [cytosol] + Choline [extracellular] → ADP [cytosol] + Phosphate [cytosol] + H+ [cytosol] + Choline [cytosol]
   Genes: 47715_._142_._peg_._203

38. oligopeptide-transporting ATPase, EC 3.6.3.23, 3.A.1.5.-
   H2O [cytosol] + ATP [cytosol] + ala-L-asp-L [extracellular] → ADP [cytosol] + Phosphate [cytosol] + H+ [cytosol] + ala-L-asp-L [cytosol]
   Genes: (47715_._142_._peg_._1032 or 47715_._142_._peg_._2080 or 47715_._142_._peg_._909) or (47715_._142_._peg_._1034 or 47715_._142_._peg_._2077 or 47715_._142_._peg_._911) or (47715_._142_._peg_._1031 or 47715_._142_._peg_._2079 or 47715_._142_._peg_._910) or (47715_._142_._peg_._1035 or 47715_._142_._peg_._1623 or 47715_._142_._peg_._2024 or 47715_._142_._peg_._454 or 47715_._142_._peg_._73 or 47715_._142_._peg_._913)

39. melibiose transport in via symport
   H+ [extracellular] + Melibiose [extracellular] ⇌ H+ [cytosol] + Melibiose [cytosol]
   Genes: 47715_._142_._peg_._2531

40. ethanesulfonate transport via ABC system
   H2O [cytosol] + ATP [cytosol] + ethanesulfonate [extracellular] → ADP [cytosol] + Phosphate [cytosol] + H+ [cytosol] + ethanesulfonate [cytosol]
   Genes: 47715_._142_._peg_._2295

41. ATP phosphohydrolase (taurine-importing), EC 3.6.3.36, 3.A.1.17.-
   H2O [cytosol] + ATP [cytosol] + Taurine [extracellular] → ADP [cytosol] + Phosphate [cytosol] + H+ [cytosol] + Taurine [cytosol]
   Genes: 47715_._142_._peg_._2295

42. Gly-Phe ABC transporters, EC 3.A.1.5.-
   H2O [cytosol] + ATP [cytosol] + Gly-Phe [extracellular] → ADP [cytosol] + Phosphate [cytosol] + H+ [cytosol] + Gly-Phe [cytosol]
   Genes: (47715_._142_._peg_._1032 or 47715_._142_._peg_._2080 or 47715_._142_._peg_._909) or (47715_._142_._peg_._1034 or 47715_._142_._peg_._2077 or 47715_._142_._peg_._911) or (47715_._142_._peg_._1031 or 47715_._142_._peg_._2079 or 47715_._142_._peg_._910) or (47715_._142_._peg_._1035 or 47715_._142_._peg_._1623 or 47715_._142_._peg_._2024 or 47715_._142_._peg_._454 or 47715_._142_._peg_._73 or 47715_._142_._peg_._913)

43. D-serine transport via proton symport, EC 2.A.3.1.-
   H+ [extracellular] + D-Serine [extracellular] ⇌ H+ [cytosol] + D-Serine [cytosol]
   Genes: 47715_._142_._peg_._2632

44. SERt2, EC 2.A.42.-.-
   L-Serine [extracellular] + H+ [extracellular] ⇌ L-Serine [cytosol] + H+ [cytosol]
   Genes: 47715_._142_._peg_._2632

45. D-xylose transport in via proton symport
   H+ [extracellular] + Xylose [extracellular] ⇌ H+ [cytosol] + Xylose [cytosol]
   Genes: 47715_._142_._peg_._1149

46. D-methionine transport via ABC system, EC 7.4.2.j
   H2O [cytosol] + ATP [cytosol] + D-Methionine [extracellular] → ADP [cytosol] + Phosphate [cytosol] + H+ [cytosol] + D-Methionine [cytosol]
   Genes: (47715_._142_._peg_._1093 or 47715_._142_._peg_._1993 or 47715_._142_._peg_._1995 or 47715_._142_._peg_._301) and 47715_._142_._peg_._1997

47. Butyro-betaine ABC transport
   H2O [cytosol] + ATP [cytosol] + Butyro-betaine [extracellular] → ADP [cytosol] + Phosphate [cytosol] + H+ [cytosol] + Butyro-betaine [cytosol]
   Genes: (47715_._142_._peg_._2307 or 47715_._142_._peg_._751) and (47715_._142_._peg_._2308 or 47715_._142_._peg_._748 or 47715_._142_._peg_._749) and (47715_._142_._peg_._2308 or 47715_._142_._peg_._750)

48. Gly-Cys ABC transporters, EC 3.A.1.5.-
   H2O [cytosol] + ATP [cytosol] + Gly-Cys [extracellular] → ADP [cytosol] + Phosphate [cytosol] + H+ [cytosol] + Gly-Cys [cytosol]
   Genes: (47715_._142_._peg_._1032 or 47715_._142_._peg_._2080 or 47715_._142_._peg_._909) or (47715_._142_._peg_._1034 or 47715_._142_._peg_._2077 or 47715_._142_._peg_._911) or (47715_._142_._peg_._1031 or 47715_._142_._peg_._2079 or 47715_._142_._peg_._910) or (47715_._142_._peg_._1035 or 47715_._142_._peg_._1623 or 47715_._142_._peg_._2024 or 47715_._142_._peg_._454 or 47715_._142_._peg_._73 or 47715_._142_._peg_._913)

49. Xanthine ion-coupled transport, EC 2.A.40.-.-
   H+ [extracellular] + XAN [extracellular] ⇌ H+ [cytosol] + XAN [cytosol]
   Genes: 47715_._142_._peg_._1690

50. oligopeptide-transporting ATPase, EC 3.6.3.23, 3.A.1.5.-
   H2O [cytosol] + ATP [cytosol] + Gly-Gln [extracellular] → ADP [cytosol] + Phosphate [cytosol] + H+ [cytosol] + Gly-Gln [cytosol]
   Genes: (47715_._142_._peg_._1032 or 47715_._142_._peg_._2080 or 47715_._142_._peg_._909) or (47715_._142_._peg_._1034 or 47715_._142_._peg_._2077 or 47715_._142_._peg_._911) or (47715_._142_._peg_._1031 or 47715_._142_._peg_._2079 or 47715_._142_._peg_._910) or (47715_._142_._peg_._1035 or 47715_._142_._peg_._1623 or 47715_._142_._peg_._2024 or 47715_._142_._peg_._454 or 47715_._142_._peg_._73 or 47715_._142_._peg_._913)

51. riboflavin transport in via proton symport
   H+ [extracellular] + Riboflavin [extracellular] ⇌ H+ [cytosol] + Riboflavin [cytosol]
   Genes: 47715_._142_._peg_._634

52. ATP phosphohydrolase (disaccharide-importing), EC 3.6.3.18
   H2O [cytosol] + ATP [cytosol] + Amylotriose [extracellular] → ADP [cytosol] + Phosphate [cytosol] + H+ [cytosol] + Amylotriose [cytosol]
   Genes: 47715_._142_._peg_._2130

53. D-alanine transport via proton symport, EC 2.A.3.1.-
   H+ [extracellular] + D-Alanine [extracellular] ⇌ H+ [cytosol] + D-Alanine [cytosol]
   Genes: 47715_._142_._peg_._2632 or 47715_._142_._peg_._2632

54. monosaccharide-transporting ATPase, EC 3.6.3.17
   H2O [cytosol] + ATP [cytosol] + Thyminose [extracellular] → ADP [cytosol] + Phosphate [cytosol] + H+ [cytosol] + Thyminose [cytosol]
   Genes: 47715_._142_._peg_._1600 and 47715_._142_._peg_._1601 and 47715_._142_._peg_._1602

55. Maltose-ABC transport, EC 3.6.3.18, 3.6.3.19, 3.A.1.1.-
   H2O [cytosol] + ATP [cytosol] + Maltose [extracellular] → ADP [cytosol] + Phosphate [cytosol] + H+ [cytosol] + Maltose [cytosol]
   Genes: 47715_._142_._peg_._2130

56. Isethionate transport via ABC system
   H2O [cytosol] + ATP [cytosol] + Isethionate [extracellular] → ADP [cytosol] + Phosphate [cytosol] + H+ [cytosol] + Isethionate [cytosol]
   Genes: 47715_._142_._peg_._2295

57. butanesulfonate transport via ABC system
   H2O [cytosol] + ATP [cytosol] + butanesulfonate [extracellular] → ADP [cytosol] + Phosphate [cytosol] + H+ [cytosol] + butanesulfonate [cytosol]
   Genes: 47715_._142_._peg_._2295

58. L-lysine reversible transport via proton symport
   L-Lysine [extracellular] + H+ [extracellular] ⇌ L-Lysine [cytosol] + H+ [cytosol]
   Genes: 47715_._142_._peg_._2437

59. Glycine betaine transport via ABC system, EC 3.A.1.12.-
   H2O [cytosol] + ATP [cytosol] + BET [extracellular] → ADP [cytosol] + Phosphate [cytosol] + H+ [cytosol] + BET [cytosol]
   Genes: ((47715_._142_._peg_._2307 or 47715_._142_._peg_._751) and (47715_._142_._peg_._2308 or 47715_._142_._peg_._748 or 47715_._142_._peg_._749) and (47715_._142_._peg_._2308 or 47715_._142_._peg_._750)) or (47715_._142_._peg_._2307 or 47715_._142_._peg_._751)

60. Gly-Try ABC transporters, EC 3.A.1.5.-
   H2O [cytosol] + ATP [cytosol] + Gly-Tyr [extracellular] → ADP [cytosol] + Phosphate [cytosol] + H+ [cytosol] + Gly-Tyr [cytosol]
   Genes: (47715_._142_._peg_._1032 or 47715_._142_._peg_._2080 or 47715_._142_._peg_._909) or (47715_._142_._peg_._1034 or 47715_._142_._peg_._2077 or 47715_._142_._peg_._911) or (47715_._142_._peg_._1031 or 47715_._142_._peg_._2079 or 47715_._142_._peg_._910) or (47715_._142_._peg_._1035 or 47715_._142_._peg_._1623 or 47715_._142_._peg_._2024 or 47715_._142_._peg_._454 or 47715_._142_._peg_._73 or 47715_._142_._peg_._913)

61. ATP phosphohydrolase (ferric-ion-transporting), EC 3.6.3.30, 7.2.2.e
   H2O [cytosol] + ATP [cytosol] + fe3 [extracellular] → ADP [cytosol] + Phosphate [cytosol] + H+ [cytosol] + fe3 [cytosol]

62. Proton sodium antiport
   H+ [cytosol] + Na+ [extracellular] ⇌ H+ [extracellular] + Na+ [cytosol]
   Genes: 47715_._142_._peg_._2590 or 47715_._142_._peg_._1535 or 47715_._142_._peg_._1535

63. manganese transport in via proton symport, EC 2.A.55.-.-
   Mn2+ [extracellular] + H+ [extracellular] → Mn2+ [cytosol] + H+ [cytosol]
   Genes: 47715_._142_._peg_._1935 or 47715_._142_._peg_._2267

64. cobalt transport in/out via permease (no H+)
   Co2+ [cytosol] ⇌ Co2+ [extracellular]
   Genes: 47715_._142_._peg_._1191 or 47715_._142_._peg_._2778

65. arsenobetaine transport in via ABC system
   H2O [cytosol] + ATP [cytosol] + ARSENOBETAINE [extracellular] → ADP [cytosol] + Phosphate [cytosol] + H+ [cytosol] + ARSENOBETAINE [cytosol]
   Genes: (47715_._142_._peg_._2307 or 47715_._142_._peg_._751) and (47715_._142_._peg_._2308 or 47715_._142_._peg_._748 or 47715_._142_._peg_._749) and (47715_._142_._peg_._2308 or 47715_._142_._peg_._750)

66. L-methionine S-oxide transport via ABC system
   H2O [cytosol] + ATP [cytosol] + L-Methionine S-oxide [extracellular] → ADP [cytosol] + Phosphate [cytosol] + H+ [cytosol] + L-Methionine S-oxide [cytosol]
   Genes: (47715_._142_._peg_._1093 or 47715_._142_._peg_._1993 or 47715_._142_._peg_._1995 or 47715_._142_._peg_._301) and 47715_._142_._peg_._1997

67. Mercury (Hg+2) ABC transporter
   H2O [cytosol] + ATP [cytosol] + Hg2+ [cytosol] → ADP [cytosol] + Phosphate [cytosol] + H+ [cytosol] + Hg2+ [extracellular]
   Genes: 47715_._142_._peg_._139 or 47715_._142_._peg_._1444

68. oligopeptide-transporting ATPase, EC 3.6.3.23, 3.A.1.5.-
   H2O [cytosol] + ATP [cytosol] + Ala-Leu [extracellular] → ADP [cytosol] + Phosphate [cytosol] + H+ [cytosol] + Ala-Leu [cytosol]
   Genes: (47715_._142_._peg_._1032 or 47715_._142_._peg_._2080 or 47715_._142_._peg_._909) or (47715_._142_._peg_._1034 or 47715_._142_._peg_._2077 or 47715_._142_._peg_._911) or (47715_._142_._peg_._1031 or 47715_._142_._peg_._2079 or 47715_._142_._peg_._910) or (47715_._142_._peg_._1035 or 47715_._142_._peg_._1623 or 47715_._142_._peg_._2024 or 47715_._142_._peg_._454 or 47715_._142_._peg_._73 or 47715_._142_._peg_._913)

69. cysteate transport via ABC system
   H2O [cytosol] + ATP [cytosol] + L-Cysteate [extracellular] → ADP [cytosol] + Phosphate [cytosol] + H+ [cytosol] + L-Cysteate [cytosol]
   Genes: 47715_._142_._peg_._2295

70. oligopeptide-transporting ATPase, EC 3.6.3.23
   H2O [cytosol] + ATP [cytosol] + gly-asp-L [extracellular] → ADP [cytosol] + Phosphate [cytosol] + H+ [cytosol] + gly-asp-L [cytosol]
   Genes: (47715_._142_._peg_._1032 or 47715_._142_._peg_._2080 or 47715_._142_._peg_._909) or (47715_._142_._peg_._1034 or 47715_._142_._peg_._2077 or 47715_._142_._peg_._911) or (47715_._142_._peg_._1031 or 47715_._142_._peg_._2079 or 47715_._142_._peg_._910) or (47715_._142_._peg_._1035 or 47715_._142_._peg_._1623 or 47715_._142_._peg_._2024 or 47715_._142_._peg_._454 or 47715_._142_._peg_._73 or 47715_._142_._peg_._913)

71. MOPS transport via ABC system
   H2O [cytosol] + ATP [cytosol] + MOPS [extracellular] → ADP [cytosol] + Phosphate [cytosol] + H+ [cytosol] + MOPS [cytosol]
   Genes: 47715_._142_._peg_._2295

72. cytochrome oxidase bd (menaquinol-8: 2 protons)
   0.5 O2 [cytosol] + 2 H+ [cytosol] + Menaquinol 8 [cytosol] → H2O [cytosol] + 2 H+ [extracellular] + Menaquinone 8 [cytosol]
   Genes: (47715_._142_._peg_._260 or 47715_._142_._peg_._261 or 47715_._142_._peg_._796) or (47715_._142_._peg_._260 or 47715_._142_._peg_._261 or 47715_._142_._peg_._795)

73. Crotono-betaine ABC transport
   H2O [cytosol] + ATP [cytosol] + crotonobetaine [extracellular] → ADP [cytosol] + Phosphate [cytosol] + H+ [cytosol] + crotonobetaine [cytosol]
   Genes: (47715_._142_._peg_._2307 or 47715_._142_._peg_._751) and (47715_._142_._peg_._2308 or 47715_._142_._peg_._748 or 47715_._142_._peg_._749) and (47715_._142_._peg_._2308 or 47715_._142_._peg_._750)

74. sulfoacetate transport via ABC system
   H2O [cytosol] + ATP [cytosol] + Sulfoacetate [extracellular] → ADP [cytosol] + Phosphate [cytosol] + H+ [cytosol] + Sulfoacetate [cytosol]
   Genes: 47715_._142_._peg_._2295

75. Dipeptide transport via ABC system (gly-pro-L), EC 3.A.1.5.-
   H2O [cytosol] + ATP [cytosol] + gly-pro-L [extracellular] → ADP [cytosol] + Phosphate [cytosol] + H+ [cytosol] + gly-pro-L [cytosol]
   Genes: (47715_._142_._peg_._1032 or 47715_._142_._peg_._2080 or 47715_._142_._peg_._909) or (47715_._142_._peg_._1034 or 47715_._142_._peg_._2077 or 47715_._142_._peg_._911) or (47715_._142_._peg_._1031 or 47715_._142_._peg_._2079 or 47715_._142_._peg_._910) or (47715_._142_._peg_._1035 or 47715_._142_._peg_._1623 or 47715_._142_._peg_._2024 or 47715_._142_._peg_._454 or 47715_._142_._peg_._73 or 47715_._142_._peg_._913)

76. maltohexaose transport via ABC system
   H2O [cytosol] + ATP [cytosol] + Maltohexaose [extracellular] → ADP [cytosol] + Phosphate [cytosol] + H+ [cytosol] + Maltohexaose [cytosol]
   Genes: 47715_._142_._peg_._2130

77. Gly-Leu ABC transporters, EC 3.A.1.5.-
   H2O [cytosol] + ATP [cytosol] + Gly-Leu [extracellular] → ADP [cytosol] + Phosphate [cytosol] + H+ [cytosol] + Gly-Leu [cytosol]
   Genes: (47715_._142_._peg_._1032 or 47715_._142_._peg_._2080 or 47715_._142_._peg_._909) or (47715_._142_._peg_._1034 or 47715_._142_._peg_._2077 or 47715_._142_._peg_._911) or (47715_._142_._peg_._1031 or 47715_._142_._peg_._2079 or 47715_._142_._peg_._910) or (47715_._142_._peg_._1035 or 47715_._142_._peg_._1623 or 47715_._142_._peg_._2024 or 47715_._142_._peg_._454 or 47715_._142_._peg_._73 or 47715_._142_._peg_._913)

78. ABC-type manganese permease complex, EC 3.6.3.35, 3.A.1.15.-, 7.2.2.c
   H2O [cytosol] + ATP [cytosol] + Mn2+ [extracellular] → ADP [cytosol] + Phosphate [cytosol] + Mn2+ [cytosol] + H+ [cytosol]
   Genes: 47715_._142_._peg_._2275 and 47715_._142_._peg_._2276 and 47715_._142_._peg_._2277

79. O2 transport via diffusion
   O2 [extracellular] ⇌ O2 [cytosol]

80. Dipeptide transport via ABC system (gly-glu)
   H2O [cytosol] + ATP [cytosol] + gly-glu-L [extracellular] → ADP [cytosol] + Phosphate [cytosol] + H+ [cytosol] + gly-glu-L [cytosol]
   Genes: (47715_._142_._peg_._1032 or 47715_._142_._peg_._2080 or 47715_._142_._peg_._909) or (47715_._142_._peg_._1034 or 47715_._142_._peg_._2077 or 47715_._142_._peg_._911) or (47715_._142_._peg_._1031 or 47715_._142_._peg_._2079 or 47715_._142_._peg_._910) or (47715_._142_._peg_._1035 or 47715_._142_._peg_._1623 or 47715_._142_._peg_._2024 or 47715_._142_._peg_._454 or 47715_._142_._peg_._73 or 47715_._142_._peg_._913)

81. methanesulfonate transport via ABC system
   H2O [cytosol] + ATP [cytosol] + methanesulfonate [extracellular] → ADP [cytosol] + Phosphate [cytosol] + H+ [cytosol] + methanesulfonate [cytosol]
   Genes: 47715_._142_._peg_._2295

82. oligopeptide-transporting ATPase, EC 3.6.3.23, 3.A.1.5.-
   H2O [cytosol] + ATP [cytosol] + Ala-Gln [extracellular] → ADP [cytosol] + Phosphate [cytosol] + H+ [cytosol] + Ala-Gln [cytosol]
   Genes: (47715_._142_._peg_._1032 or 47715_._142_._peg_._2080 or 47715_._142_._peg_._909) or (47715_._142_._peg_._1034 or 47715_._142_._peg_._2077 or 47715_._142_._peg_._911) or (47715_._142_._peg_._1031 or 47715_._142_._peg_._2079 or 47715_._142_._peg_._910) or (47715_._142_._peg_._1035 or 47715_._142_._peg_._1623 or 47715_._142_._peg_._2024 or 47715_._142_._peg_._454 or 47715_._142_._peg_._73 or 47715_._142_._peg_._913)

83. Uracil permease, EC 2.A.40.-.-
   H+ [extracellular] + Uracil [extracellular] ⇌ H+ [cytosol] + Uracil [cytosol]
   Genes: 47715_._142_._peg_._3033

84. ATP phosphohydrolase (polar-amino-acid-importing), EC 3.6.3.21, 7.4.2.1
   H2O [cytosol] + ATP [cytosol] + L-Glutamine [extracellular] → ADP [cytosol] + Phosphate [cytosol] + L-Glutamine [cytosol] + H+ [cytosol]
   Genes: 47715_._142_._peg_._1902 or 47715_._142_._peg_._513

85. Dipeptide transport via ABC system (met-ala), EC 3.A.1.5.-
   H2O [cytosol] + ATP [cytosol] + met-L-ala-L [extracellular] → ADP [cytosol] + Phosphate [cytosol] + H+ [cytosol] + met-L-ala-L [cytosol]
   Genes: (47715_._142_._peg_._1032 or 47715_._142_._peg_._2080 or 47715_._142_._peg_._909) or (47715_._142_._peg_._1034 or 47715_._142_._peg_._2077 or 47715_._142_._peg_._911) or (47715_._142_._peg_._1031 or 47715_._142_._peg_._2079 or 47715_._142_._peg_._910) or (47715_._142_._peg_._1035 or 47715_._142_._peg_._1623 or 47715_._142_._peg_._2024 or 47715_._142_._peg_._454 or 47715_._142_._peg_._73 or 47715_._142_._peg_._913)

86. Dipeptide transport via ABC system (gly-asn), EC 3.A.1.5.-
   H2O [cytosol] + ATP [cytosol] + gly-asn-L [extracellular] → ADP [cytosol] + Phosphate [cytosol] + H+ [cytosol] + gly-asn-L [cytosol]
   Genes: (47715_._142_._peg_._1032 or 47715_._142_._peg_._2080 or 47715_._142_._peg_._909) or (47715_._142_._peg_._1034 or 47715_._142_._peg_._2077 or 47715_._142_._peg_._911) or (47715_._142_._peg_._1031 or 47715_._142_._peg_._2079 or 47715_._142_._peg_._910) or (47715_._142_._peg_._1035 or 47715_._142_._peg_._1623 or 47715_._142_._peg_._2024 or 47715_._142_._peg_._454 or 47715_._142_._peg_._73 or 47715_._142_._peg_._913)

87. Potassium uptake, EC 1.A.1.-.-
   K+ [extracellular] ⇌ K+ [cytosol]
   Genes: 47715_._142_._peg_._2499

88. oligopeptide-transporting ATPase, EC 3.6.3.23, 3.A.1.5.-
   H2O [cytosol] + ATP [cytosol] + Ala-His [extracellular] → ADP [cytosol] + Phosphate [cytosol] + H+ [cytosol] + Ala-His [cytosol]
   Genes: (47715_._142_._peg_._1032 or 47715_._142_._peg_._2080 or 47715_._142_._peg_._909) or (47715_._142_._peg_._1034 or 47715_._142_._peg_._2077 or 47715_._142_._peg_._911) or (47715_._142_._peg_._1031 or 47715_._142_._peg_._2079 or 47715_._142_._peg_._910) or (47715_._142_._peg_._1035 or 47715_._142_._peg_._1623 or 47715_._142_._peg_._2024 or 47715_._142_._peg_._454 or 47715_._142_._peg_._73 or 47715_._142_._peg_._913)

89. thiamine transport via ABC system, EC 7.6.2.p
   H2O [cytosol] + ATP [cytosol] + Thiamin [extracellular] → ADP [cytosol] + Phosphate [cytosol] + H+ [cytosol] + Thiamin [cytosol]
   Genes: 47715_._142_._peg_._1613 and 47715_._142_._peg_._1614

90. Myo-inositol transporter 1
   H+ [extracellular] + L-Inositol [extracellular] ⇌ H+ [cytosol] + L-Inositol [cytosol]
   Genes: 47715_._142_._peg_._1459 or 47715_._142_._peg_._16

91. CO2 transporter via diffusion
   CO2 [extracellular] ⇌ CO2 [cytosol]

92. nonpolar-amino-acid-transporting ATPase, EC 3.6.3.22
   H2O [cytosol] + ATP [cytosol] + L-Valine [extracellular] → ADP [cytosol] + Phosphate [cytosol] + H+ [cytosol] + L-Valine [cytosol]

93. sulfate transport in via proton symport, EC 2.A.53.-.-
   Sulfate [extracellular] + H+ [extracellular] → Sulfate [cytosol] + H+ [cytosol]

94. nonpolar-amino-acid-transporting ATPase, EC 3.6.3.22
   H2O [cytosol] + ATP [cytosol] + L-Isoleucine [extracellular] → ADP [cytosol] + Phosphate [cytosol] + H+ [cytosol] + L-Isoleucine [cytosol]

95. Octadecanoate transport via proton symport
   H+ [extracellular] + ocdca [extracellular] → H+ [cytosol] + ocdca [cytosol]

96. Menaquinone transport
   Menaquinone 7 [extracellular] → Menaquinone 7 [cytosol]

97. folate transport via proton simport
   H+ [extracellular] + Folate [extracellular] → H+ [cytosol] + Folate [cytosol]

98. spermidine transport via ABC system, EC 3.6.3.31
   H2O [cytosol] + ATP [cytosol] + Spermidine [extracellular] → ADP [cytosol] + Phosphate [cytosol] + H+ [cytosol] + Spermidine [cytosol]

99. Heme transport via ABC system
   H2O [cytosol] + ATP [cytosol] + Heme [extracellular] → ADP [cytosol] + Phosphate [cytosol] + Heme [cytosol] + H+ [cytosol]

100. ATP phosphohydrolase (polar-amino-acid-importing), EC 3.6.3.21, 3.A.1.3.-
   H2O [cytosol] + ATP [cytosol] + L-Arginine [extracellular] → ADP [cytosol] + Phosphate [cytosol] + L-Arginine [cytosol] + H+ [cytosol]

101. L-tryptophan transport in via proton symport, EC 2.A.3.1.-
   L-Tryptophan [extracellular] + H+ [extracellular] → L-Tryptophan [cytosol] + H+ [cytosol]

102. NMN permease
   Nicotinamide ribonucleotide [extracellular] → Nicotinamide ribonucleotide [cytosol]

103. calcium transport in/out via proton antiporter, EC 2.A.19.-.-
   Ca2+ [extracellular] + H+ [cytosol] → Ca2+ [cytosol] + H+ [extracellular]

104. Pantothenate sodium symporter
   PAN [extracellular] + Na+ [extracellular] → PAN [cytosol] + Na+ [cytosol]

105. chlorideion transport out via diffusion
   Cl- [extracellular] → Cl- [cytosol]

106. Copper transport via ABC system
   H2O [cytosol] + ATP [cytosol] + Cu2+ [extracellular] → ADP [cytosol] + Phosphate [cytosol] + Cu2+ [cytosol] + H+ [cytosol]
   Genes: 47715_._142_._peg_._139 or 47715_._142_._peg_._1444

107. Copper-transporting ATPase, EC 3.6.3.-, 3.6.3.4, 3.A.3.-.-
   H2O [cytosol] + ATP [cytosol] + Cu2+ [cytosol] → ADP [cytosol] + Phosphate [cytosol] + Cu2+ [extracellular] + H+ [cytosol]
   Genes: 47715_._142_._peg_._139 or 47715_._142_._peg_._1444

108. Mg2+-importing ATPase, EC 3.6.3.2, 7.2.2.m
   H2O [cytosol] + ATP [cytosol] + Mg [extracellular] → ADP [cytosol] + Phosphate [cytosol] + H+ [cytosol] + Mg [cytosol]

109. magnesium transport in/out via permease (no H+), EC 1.A.35.-.-
   Mg [cytosol] ⇌ Mg [extracellular]
   Genes: 47715_._142_._peg_._1191 or 47715_._142_._peg_._2778

110. monosaccharide-transporting ATPase, EC 3.6.3.17
   H2O [cytosol] + ATP [cytosol] + D-Ribose [extracellular] → ADP [cytosol] + Phosphate [cytosol] + H+ [cytosol] + D-Ribose [cytosol]
   Genes: 47715_._142_._peg_._1600 and 47715_._142_._peg_._1601 and 47715_._142_._peg_._1602

111. D-ribose transport out via ABC system, EC 3.A.1.2.-
   H2O [cytosol] + ATP [cytosol] + D-Ribose [cytosol] → ADP [cytosol] + Phosphate [cytosol] + H+ [cytosol] + D-Ribose [extracellular]
   Genes: 47715_._142_._peg_._1600 and 47715_._142_._peg_._1601 and 47715_._142_._peg_._1602